Pathway: Glutathione metabolism - Achromobacter xylosoxidans NCTC10807
KEGG pathway axx00480
Organism: Achromobacter xylosoxidans NCTC10807 (Prokaryotes > Bacteria > Betaproteobacteria > Achromobacter)
The steps and any description are KEGG's general ones. This genome's genes are matched to them by orthology.
Class: Metabolism > Metabolism of other amino acids

## Glutathione biosynthesis, glutamate => glutathione (module M00118, complete in this genome)
(1) L-Glutamate => gamma-L-Glutamyl-L-cysteine. ATP + L-Glutamate + L-Cysteine <=> ADP + Orthophosphate + gamma-L-Glutamyl-L-cysteine (R00894, EC 6.3.2.2). Catalysed by glutamate---cysteine ligase: gshA (ERS451415_00464); glutamate---cysteine ligase / carboxylate-amine ligase: ybdK (ERS451415_05849).
(2) gamma-L-Glutamyl-L-cysteine => Glutathione. ATP + gamma-L-Glutamyl-L-cysteine + Glycine <=> ADP + Orthophosphate + Glutathione (R00497, EC 6.3.2.3). Catalysed by glutathione synthase: gshB (ERS451415_02069).

## Further reactions
  5-Oxoproline => L-Glutamate. ATP + 5-Oxoproline + 2 H2O <=> ADP + Orthophosphate + L-Glutamate (R00251, EC 3.5.2.9). Catalysed by 5-oxoprolinase (ATP-hydrolysing): acxA_2 (ERS451415_02668); 5-oxoprolinase (ATP-hydrolysing) subunit A: ERS451415_00482, ERS451415_00212.
  NADPH + Glutathione disulfide => NADP+ + Glutathione. 2 Glutathione + NADP+ <=> Glutathione disulfide + NADPH + H+ (R00115, EC 1.8.1.7). Catalysed by glutathione reductase (NADPH): gor (ERS451415_02181).
  Glutathione => Glutathione disulfide. Hydrogen peroxide + 2 Glutathione <=> Glutathione disulfide + 2 H2O (R00274, EC 1.11.1.9). Catalysed by glutathione peroxidase: bsaA (ERS451415_02533).
  Glutathione => Cys-Gly + L-Glutamate. Glutathione + H2O <=> Cys-Gly + L-Glutamate (R00494, EC 3.4.19.13). Catalysed by gamma-glutamyltranspeptidase / glutathione hydrolase: ywrD_2 (ERS451415_01363), ywrD_4 (ERS451415_04567), ywrD_1 (ERS451415_00774), ywrD_3 (ERS451415_02378), ggt_2 (ERS451415_05391), ggt_1 (ERS451415_00921), ywrD_5 (ERS451415_04927).
  Cys-Gly => Glycine + L-Cysteine. Cys-Gly + H2O <=> L-Cysteine + Glycine (R00899, EC 3.4.11.1, 3.4.11.2). Catalysed by leucyl aminopeptidase: pepA (ERS451415_01474); aminopeptidase N: pepN (ERS451415_01780).
  Glutathione + L-Amino acid => (5-L-Glutamyl)-L-amino acid + Cys-Gly. Glutathione + L-Amino acid <=> Cys-Gly + (5-L-Glutamyl)-L-amino acid (R01262, EC 2.3.2.2). Catalysed by gamma-glutamyltranspeptidase / glutathione hydrolase: ywrD_2, ywrD_4, ywrD_1, ywrD_3, ggt_2, ggt_1, ywrD_5.
  RX + Glutathione => R-S-Glutathione. RX + Glutathione <=> Halide + R-S-Glutathione (R03522, EC 2.5.1.18). Catalysed by glutathione S-transferase: gstB_5 (ERS451415_03367), yghU (ERS451415_04147), ERS451415_04159, sspA_4 (ERS451415_06091), yfcG_5 (ERS451415_04945), yfcF_1 (ERS451415_04950), gst (ERS451415_02751), ERS451415_04727, gstB_2 (ERS451415_02899), gstB_3 (ERS451415_03226), gstB_6 (ERS451415_03998), yfcG_1 (ERS451415_02163), yfcG_3 (ERS451415_02907), gstB_4 (ERS451415_03280), gstB_7 (ERS451415_05529), ERS451415_01797.
  R-S-Glutathione => R-S-Cysteinylglycine + L-Glutamate. R-S-Glutathione + H2O <=> R-S-Cysteinylglycine + L-Glutamate (R03916, EC 2.3.2.2). Catalysed by gamma-glutamyltranspeptidase / glutathione hydrolase: ywrD_2, ywrD_4, ywrD_1, ywrD_3, ggt_2, ggt_1, ywrD_5.
  R-S-Cysteinylglycine => S-Substituted L-cysteine + Glycine. R-S-Cysteinylglycine + H2O <=> S-Substituted L-cysteine + Glycine (R04951, EC 3.4.11.1, 3.4.11.2). Catalysed by leucyl aminopeptidase: pepA; aminopeptidase N: pepN.
  Glutathione <=> Cys-Gly + 5-Oxoproline (R11861, EC 4.3.2.7). Catalysed by glutathione-specific gamma-glutamylcyclotransferase: ERS451415_00822, ERS451415_00938.
  Glutathione => Glutathione disulfide. 2 Glutathione + ROOH <=> Glutathione disulfide + H2O + ROH (R12578, EC 1.11.1.27). Catalysed by glutathione-dependent peroxiredoxin: ERS451415_02634; glutaredoxin/glutathione-dependent peroxiredoxin: ERS451415_05014.
  NADP+ => NADPH. Isocitrate + NADP+ <=> 2-Oxoglutarate + CO2 + NADPH + H+ (R00267, EC 1.1.1.42). Catalysed by isocitrate dehydrogenase: icd_1 (ERS451415_01224), icd_2 (ERS451415_02963).
  Putrescine => Spermidine. S-Adenosylmethioninamine + Putrescine <=> 5'-Methylthioadenosine + Spermidine (R01920, EC 2.5.1.16). Catalysed by spermidine synthase: speE_3 (ERS451415_04652), speE_1 (ERS451415_00260), speE_2 (ERS451415_03681).
  Cadaverine => Aminopropylcadaverine. S-Adenosylmethioninamine + Cadaverine <=> 5'-Methylthioadenosine + Aminopropylcadaverine (R08359, EC 2.5.1.16). Catalysed by spermidine synthase: speE_3, speE_1, speE_2.

## Modules complete in this genome
  Glutathione biosynthesis, glutamate => glutathione (M00118)
